One subsystem of L_lactis_3A (DriesClose/Validation-PaRMMoSaHN), a genome-scale metabolic model of an organism or community that the file does not name: 7 reactions and 1 gene.

1. GTP 7,8-8,9-dihydrolase, EC 3.5.4.16
   H2O + GTP => 2 H+ + Formate + 7,8-Dihydroneopterin 3'-triphosphate  (cytosol)
   Genes: EABAIN_06155
   KEGG R00424; MetaNetX MNXR100453

2. formamidopyrimidine nucleoside triphosphate amidohydrolase, EC 3.5.4.16
   H2O + Formamidopyrimidine nucleoside triphosphate <=> H+ + Formate + 2,5-Diaminopyrimidine nucleoside triphosphate  (cytosol)
   Genes: EABAIN_06155
   MetaNetX MNXR105382

3. 2,5-Diaminopyrimidine nucleoside triphosphate mutase, EC 3.5.4.16
   2,5-Diaminopyrimidine nucleoside triphosphate <=> 2,5-Diamino-6-(5'-triphosphoryl-3',4'-trihydroxy-2'-oxopentyl)- amino-4-oxopyrimidine  (cytosol)
   Genes: EABAIN_06155
   KEGG R05048; MetaNetX MNXR105383

4. 2-Amino-4-hydroxy-6-(erythro-1,2,3-trihydroxypropyl) dihydropteridine triphosphate hydrolase, EC 3.5.4.16
   2,5-Diamino-6-(5'-triphosphoryl-3',4'-trihydroxy-2'-oxopentyl)- amino-4-oxopyrimidine => H2O + 7,8-Dihydroneopterin 3'-triphosphate  (cytosol)
   Genes: EABAIN_06155
   KEGG R04639; MetaNetX MNXR105370

5. GTP 8,9-hydrolase, EC 3.5.4.16
   H2O + GTP => H+ + Formamidopyrimidine nucleoside triphosphate  (cytosol)
   Genes: EABAIN_06155
   MetaNetX MNXR105308

6. ATP:2-amino-4-hydroxy-6-hydroxymethyl-7,8-dihydropteridine 6'-pyrophosphotransferase, EC 2.7.6.3
   ATP + 6-hydroxymethyl dihydropterin => H+ + AMP + 2-Amino-4-hydroxy-6-hydroxymethyl-7-8-dihydropteridinediphosphate  (cytosol)
   Genes: EABAIN_06155
   KEGG R03503; MetaNetX MNXR100694

7. 2-amino-4-hydroxy-6-hydroxymethyldihydropteridine diphosphokinase, EC 2.7.6.3
   ATP + 2-amino-6-[1-hydroxyethyl]-7-methyl-7,8-dihydropterin => 2 H+ + AMP + [1-(2-amino-7-methyl-4-oxo-7,8-dihydro-3H-pteridin-6-yl)]ethyl diphosphate  (cytosol)
   Genes: EABAIN_06155

Subsystem: 6-hydroxymethyl-dihydropterin diphosphate biosynthesis I